# Non-homologous end-joining - Streptomyces malaysiensis subsp. malaysiensis CGMCC0516
KEGG pathway sauo03450
Organism: Streptomyces malaysiensis subsp. malaysiensis CGMCC0516 (Prokaryotes > Bacteria > Actinomycetota > Streptomyces)
The steps and any description are KEGG's general ones. This genome's genes are matched to them by orthology.
Only part of this genome's gene assignments is listed here.
Class: Genetic Information Processing > Replication and repair

Nonhomologous end joining (NHEJ) eliminates DNA double-strand breaks (DSBs) by direct ligation. NHEJ involves binding of the KU heterodimer to double-stranded DNA ends, recruitment of DNA-PKcs (MRX complex in yeast), processing of ends, and recruitment of the DNA ligase IV (LIG4)-XRCC4 complex, which brings about ligation. A recent study shows that bacteria accomplish NHEJ using just two proteins (Ku and DNA ligase), whereas eukaryotes require many factors. NHEJ repairs DSBs at all stages of the cell cycle, bringing about the ligation of two DNA DSBs without the need for sequence homology, and so is error-prone.

Genes:
* BV401_23550: ATP-dependent DNA ligase [K01971; EC 6.5.1.1]
* BV401_26880: ATP-dependent DNA ligase [K01971; EC 6.5.1.1]
* BV401_26875: Ku protein [K10979]
